bin22.fa_assembly.RAST.mdl (vicru93/Community-scale-metabolic-modelling-in-AD): Citrate cycle (TCA cycle)
Organism: an organism or community that the file does not name
8 reactions and 16 genes.
The model file names no subsystems; reactions are grouped by the subsystem or pathway that their identifiers have in BiGG, VMH, KEGG or MetaCyc, so a group may be only a fragment of its pathway.

1. Pyruvate:carbon-dioxide ligase (ADP-forming), EC 6.4.1.1
   ATP + Pyruvate + H2CO3 ⇌ ADP + Phosphate + Oxaloacetate + H+  (cytosol)
   Genes: bin22.fa_assembly.RAST.CDS.98_mRNA and bin22.fa_assembly.RAST.CDS.1434_mRNA and bin22.fa_assembly.RAST.CDS.1434 and bin22.fa_assembly.RAST.CDS.98

2. acetyl-CoA:oxaloacetate C-acetyltransferase (thioester-hydrolysing), EC 4.1.3.7, 2.3.3.1, 2.3.3.3, 2.3.3.16
   H2O + Acetyl-CoA + Oxaloacetate → CoA + H+ + Citrate  (cytosol)
   Genes: bin22.fa_assembly.RAST.CDS.1452 and bin22.fa_assembly.RAST.CDS.1452_mRNA

3. citrate hydro-lyase (cis-aconitate-forming), EC 4.2.1.4, 4.2.1.3
   Citrate ⇌ H2O + cis-Aconitate  (cytosol)
   Genes: bin22.fa_assembly.RAST.CDS.45 and bin22.fa_assembly.RAST.CDS.45_mRNA

4. isocitrate hydro-lyase (cis-aconitate-forming), EC 4.2.1.3
   Isocitrate ⇌ H2O + cis-Aconitate  (cytosol)
   Genes: bin22.fa_assembly.RAST.CDS.45 and bin22.fa_assembly.RAST.CDS.45_mRNA

5. (S)-malate hydro-lyase (fumarate-forming), EC 4.2.1.2
   L-Malate ⇌ H2O + Fumarate  (cytosol)
   Genes: bin22.fa_assembly.RAST.CDS.106 or bin22.fa_assembly.RAST.CDS.107

6. 2-oxoglutarate:ferredoxin oxidoreductase (decarboxylating), EC 1.2.7.3
   CoA + 2-Oxoglutarate + 2 Oxidizedferredoxin → CO2 + H+ + Succinyl-CoA + 2 Reducedferredoxin  (cytosol)
   Genes: bin22.fa_assembly.RAST.CDS.1832 and bin22.fa_assembly.RAST.CDS.2640

7. succinyl-CoA:enzyme N6-(dihydrolipoyl)lysine S-succinyltransferase, EC 2.3.1.61
   Succinyl-CoA + Dihydrolipoamide ⇌ CoA + S-Succinyldihydrolipoamide  (cytosol)
   Genes: bin22.fa_assembly.RAST.CDS.1419_mRNA and bin22.fa_assembly.RAST.CDS.69_mRNA and bin22.fa_assembly.RAST.CDS.69 and bin22.fa_assembly.RAST.CDS.1419

8. (S)-malate:NAD+ oxidoreductase, EC 1.1.1.299, 1.1.1.37
   NAD + L-Malate → NADH + Oxaloacetate + H+  (cytosol)

Genes: bin22.fa_assembly.RAST.CDS.98_mRNA, bin22.fa_assembly.RAST.CDS.1434_mRNA, bin22.fa_assembly.RAST.CDS.1434, bin22.fa_assembly.RAST.CDS.98, bin22.fa_assembly.RAST.CDS.1419_mRNA, bin22.fa_assembly.RAST.CDS.69_mRNA, bin22.fa_assembly.RAST.CDS.69, bin22.fa_assembly.RAST.CDS.1419, bin22.fa_assembly.RAST.CDS.106, bin22.fa_assembly.RAST.CDS.107, bin22.fa_assembly.RAST.CDS.45, bin22.fa_assembly.RAST.CDS.45_mRNA, bin22.fa_assembly.RAST.CDS.1452, bin22.fa_assembly.RAST.CDS.1452_mRNA, bin22.fa_assembly.RAST.CDS.1832, bin22.fa_assembly.RAST.CDS.2640